Butanoate metabolism in Lacticaseibacillus paracasei subsp. paracasei Lpp123
Subsystem of Lactobacillus paracasei subsp. paracasei Lpp123 (Tjmoutinho/Lactobacillus), a genome-scale metabolic model of Lacticaseibacillus paracasei subsp. paracasei Lpp123. It holds 5 reactions and 4 genes.
The model file names no subsystems; reactions are grouped by the subsystem or pathway that their identifiers have in BiGG, VMH, KEGG or MetaCyc, so a group may be only a fragment of its pathway.

1. (R,R)-Butane-2,3-diol:NAD+ oxidoreductase (rxn02112_c), EC 1.1.1.4
   NAD + BDOH ⇌ NADH + H+ + ACTN  (cytosol)
   Genes: 1256201_._3_._peg_._700

2. (R)-Acetoin racemase (rxn02115_c), EC 5.1.2.4
   ACTN ⇌ (S)-Acetoin  (cytosol)
   Genes: 1256201_._3_._peg_._905

3. Acetoin:NAD+ oxidoreductase (rxn01685_c), EC 1.1.1.-, 1.1.1.304, 1.1.1.5
   NAD + ACTN ⇌ NADH + H+ + DTYL  (cytosol)
   Genes: 1256201_._3_._peg_._700

4. rxn02527 (rxn02527_c), EC 1.1.1.-
   NADH + H+ + Butanal ⇌ NAD + n-Butanol  (cytosol)
   Genes: 1256201_._3_._peg_._1574

5. Acetoacetate:CoA ligase (AMP-forming) (rxn00988_c), EC 6.2.1.16
   ATP + CoA + Acetoacetate → PPi + AMP + H+ + Acetoacetyl-CoA  (cytosol)
   Genes: 1256201_._3_._peg_._565